One subsystem of Path2Models BMID000000140326, a genome-scale metabolic model of Kosmotoga olearia (strain TBF 19.5.1): 23 reactions and 23 genes.
The model assigns no subsystems; reactions are grouped by the KEGG pathway of their KEGG reaction, so a group may be only a fragment of its pathway. Arrows are two-way because the pipeline did not curate directions.

reaction | equation | compartment | EC | gene rule | PMID
Acetyl-CoA:acetyl-CoA C-acetyltransferase | CoA + acetoacetyl-CoA(4-) ⇌ 2 acetyl-CoA(4-) | intracellular | 2.3.1.16, 2.3.1.9 | Kole_0598 | -
acetyl-CoA:oxaloacetate C-acetyltransferase (thioester-hydrolysing) | H2O + acetyl-CoA(4-) + oxaloacetate ⇌ H(+) + CoA + citrate | intracellular | 2.3.3.1, 2.3.3.3, 4.1.3.7 | Kole_1230 or MetaCyc_GHRV_1258_MONOMER | -
citrate hydro-lyase (cis-aconitate-forming) | H2O + cis-aconitate(3-) ⇌ citrate | intracellular | 4.2.1.3, 4.2.1.4 | MetaCyc_GHRV_1257_MONOMER | -
(3S)-3-carboxy-3-hydroxypropanoyl-CoA glyoxylate-lyase (acetyl-CoA-forming) | acetyl-CoA(4-) + glyoxylate ⇌ (S)-malyl-CoA | intracellular | 4.1.3.24 | - | -
(S)-Malate:CoA ligase (ADP-forming) | CoA + ATP + (S)-malate ⇌ (S)-malyl-CoA + ADP + phosphate | intracellular | 6.2.1.9 | - | -
L-Glutamate:ammonia ligase (ADP-forming) | H(+) + L-glutamine zwitterion + ADP + phosphate ⇌ NH4(+) + ATP + L-glutamate | intracellular | 6.3.1.2 | Kole_0290 or Kole_1744 or MetaCyc_GHRV_1788_MONOMER or MetaCyc_GHRV_299_MONOMER | -
L-glutamate:ferredoxin oxidoreductase (transaminating) | 2 H(+) + 2 reduced ferredoxin + 2-oxoglutarate + L-glutamine zwitterion ⇌ 2 oxidized ferredoxin + 2 L-glutamate | intracellular | 1.4.7.1 | MetaCyc_GHRV_1877_MONOMER | -
glycine synthase | glycine + (6S)-5,6,7,8-tetrahydrofolate + NAD(+) ⇌ NADH(2-) + CO(2) + NH4(+) + (6R)-5,10-methylenetetrahydrofolate | intracellular | 1.4.4.2, 1.8.1.4, 2.1.2.10 | Kole_1621 or Kole_1622 or MetaCyc_GHRV_1418_MONOMER | -
5,10-Methylenetetrahydrofolate:glycine hydroxymethyltransferase | (6R)-5,10-methylenetetrahydrofolate + H2O + glycine ⇌ L-serine + (6S)-5,6,7,8-tetrahydrofolate | intracellular | 2.1.2.1 | Kole_1456 or Kole_1622 or MetaCyc_GHRV_1490_MONOMER | -
L-Serine:glyoxylate aminotransferase | L-serine + glyoxylate ⇌ glycine + 3-hydroxypyruvate | intracellular | 2.6.1.45 | Kole_1456 or MetaCyc_GHRV_2222_MONOMER | -
D-Glycerate:NAD+ 2-oxidoreductase | H(+) + NADH(2-) + 3-hydroxypyruvate ⇌ D-glycerate + NAD(+) | intracellular | 1.1.1.26, 1.1.1.29, 1.1.1.79, 1.1.1.81 | Kole_1768 | -
D-Glycerate:NADP+ 2-oxidoreductase | H(+) + 3-hydroxypyruvate + NADPH ⇌ D-glycerate + NADP(+) | intracellular | 1.1.1.79, 1.1.1.81, 1.1.1.92 | Kole_1768 or MetaCyc_GHRV_1816_MONOMER | -
glycolate:NADP+ oxidoreductase | H(+) + NADPH + glyoxylate ⇌ glycolate + NADP(+) | intracellular | 1.1.1.26, 1.1.1.79 | Kole_2000 | -
Glycolate:oxygen 2-oxidoreductase | hydrogen peroxide + glyoxylate ⇌ glycolate + dioxygen | intracellular | 1.1.3.-, 1.1.3.15 | Kole_2000 | -
Glycolate:NAD+ oxidoreductase | H(+) + NADH(2-) + glyoxylate ⇌ glycolate + NAD(+) | intracellular | 1.1.1.26, 1.1.1.29, 1.1.1.79 | Kole_2000 | -
glycolate:acceptor 2-oxidoreductase | AH2 + glyoxylate ⇌ glycolate + an oxidized electron acceptor | intracellular | 1.1.99.14 | Kole_2000 | -
meso-tartrate:NAD+ oxidoreductase | H(+) + NADH(2-) + 2-hydroxy-3-oxosuccinate(2-) ⇌ (2R,3S)-tartrate + NAD(+) | intracellular | 1.1.1.93, 1.3.1.7 | Kole_0991 | -
R06180 | H(+) + NADH(2-) + 2-hydroxy-3-oxosuccinate(2-) ⇌ NAD(+) + L-tartrate | intracellular | 1.1.1.93 | Kole_0991 | -
(S)-malate:NAD+ oxidoreductase | H(+) + NADH(2-) + oxaloacetate ⇌ NAD(+) + (S)-malate | intracellular | 1.1.1.299, 1.1.1.37, 1.1.1.38 | MetaCyc_GHRV_955_MONOMER | -
10-Formyltetrahydrofolate amidohydrolase | H2O + 10-formyltetrahydrofolate(2-) ⇌ H(+) + formate + (6S)-5,6,7,8-tetrahydrofolate | intracellular | 3.5.1.10 | - | -
(R)-Methylmalonyl-CoA CoA-carbonylmutase | succinyl-CoA(5-) ⇌ (R)-methylmalonyl-CoA(5-) | intracellular | 5.4.99.2 | Kole_1371 or Kole_1372 | -
Methylmalonyl-CoA epimerase | (R)-methylmalonyl-CoA(5-) ⇌ (S)-methylmalonyl-CoA(5-) | intracellular | 5.1.99.1 | Kole_1369 | -
(2S)-ethylmalonyl-CoA epimerase | (2S)-ethylmalonyl-CoA ⇌ (S)-ethylmalonyl-CoA | intracellular | 5.1.99.1 | Kole_1369 | -

Genes: Kole_1230, MetaCyc_GHRV_1258_MONOMER, Kole_0598, Kole_0290, Kole_1744, MetaCyc_GHRV_1788_MONOMER, MetaCyc_GHRV_299_MONOMER, Kole_1456, Kole_1622, MetaCyc_GHRV_1490_MONOMER, Kole_1768, MetaCyc_GHRV_1816_MONOMER, Kole_1371, Kole_1372, Kole_1369, Kole_2000, Kole_0991, Kole_1621, MetaCyc_GHRV_1418_MONOMER, MetaCyc_GHRV_2222_MONOMER, MetaCyc_GHRV_955_MONOMER, MetaCyc_GHRV_1257_MONOMER, MetaCyc_GHRV_1877_MONOMER

Subsystem: Glyoxylate and dicarboxylate metabolism